Vitamin B6 metabolism in [Clostridium] sp. 2789STDY5608884 (metagenomic species pangenome msp_0373)
Subsystem of Gut microbiome atlas model msp_0373, a genome-scale metabolic model of [Clostridium] sp. 2789STDY5608884 (metagenomic species pangenome msp_0373). It holds 7 reactions.
The model file names no subsystems; reactions are grouped by the subsystem or pathway that their identifiers have in BiGG, VMH, KEGG or MetaCyc, so a group may be only a fragment of its pathway.

reaction | equation | compartment | EC | gene rule | PMID
rxn00124: ATP:pyridoxal 5'-phosphotransferase | ATP + Pyridoxal -> ADP + Pyridoxal phosphate | cytosol | 2.7.1.35 | - | -
rxn01396: ATP:pyridoxal 5'-phosphotransferase | ATP + Pyridoxol -> ADP + Pyridoxine phosphate | cytosol | 2.7.1.35 | - | -
rxn01807: ATP:pyridoxal 5'-phosphotransferase | ATP + PM -> ADP + Pyridoxamine phosphate | cytosol | 2.7.1.35 | - | -
rxn03445: O-Phospho-4-hydroxy-L-threonine:2-oxoglutarate aminotransferase | 2-Oxoglutarate + 4-(Phosphonooxy)-threonine <-> L-Glutamate + 2-Oxo-3-hydroxy-4-phosphobutanoate | cytosol | 2.6.1.52 | - | -
rxn03446: O-Phospho-4-hydroxy-L-threonine phospho-lyase (adding water) | H2O + 4-(Phosphonooxy)-threonine -> Phosphate + H+ + 4-Hydroxy-L-threonine | cytosol | 4.2.3.1 | - | -
rxn03951: NAD-dependent threonine 4-phosphate dehydrogenase | NAD + 4-(Phosphonooxy)-threonine <-> NADH + H+ + 2-Amino-3-oxo-4-phosphonooxybutyrate | cytosol | 1.1.1.262 | - | -
rxn05116 | H+ + 2-Amino-3-oxo-4-phosphonooxybutyrate -> CO2 + 3-Amino-2-oxopropyl phosphate | cytosol | - | - | -